Urea cycle in Enterococcus faecalis B3053
Subsystem of AGORA2 Enterococcus faecalis B3053, a genome-scale metabolic model of Enterococcus faecalis B3053, version 2.01. It holds 4 reactions and 1 gene.

1. L-Glutamate 5-Semialdehyde Dehydratase (Spontaneous) (G5SADs)
   L-Glutamate 5-semialdehyde -> 1-Pyrroline-5-carboxylate + Water + proton  (cytosol)

2. ornithine carbamoyltransferase (OCBT), EC 2.1.3.3
   Carbamoyl phosphate + Ornithine <-> L-citrulline + proton + hydrogenphosphate  (cytosol)
   Genes: 1157363.3.146_21.peg

3. Ornithine Decarboxylase (ORNDC), EC 4.1.1.17
   proton + Ornithine -> Carbon dioxide + Putrescine  (cytosol)

4. Spermidine Synthase (SPMS), EC 2.5.1.16
   S-Adenosylmethioninamine + Putrescine -> 5-Methylthioadenosine + proton + Spermidine  (cytosol)